# De Novo Triacylglycerol Biosynthesis TG(i-24:0/18:0/13:0) (PW151215)

Organism: Mus musculus
Category: Metabolic
Propagated by homology from PW043559

## Description
A triglyceride (TG, triacylglycerol, TAG, or triacylglyceride) is an ester derived from glycerol and three fatty acids. Triglycerides are the main constituents of body fat in humans and other animals, as well as vegetable fat. They are also present in the blood to enable the bidirectional transference of adipose fat and blood glucose from the liver, and are a major component of human skin oils. (Wikipedia) De novo biosynthesis of triglycerides is also known as the phosphatidic acid pathway, and it is mainly associated with the liver and adipose tissue. All membrane-localized enzymes are coloured dark green in the image. First, dihydroxyacetone phosphate (or glycerone phosphate) from glycolysis is used by the cytosolic enzyme glycerol-3-phosphate dehydrogenase [NAD(+)] to synthesize sn-glycerol 3-phosphate. Second, the mitochondrial outer membrane enzyme glycerol-3-phosphate acyltransferase esterifies an acyl-group to the sn-1 position of sn-glycerol 3-phosphate to form 1-acyl-sn-glycerol 3-phosphate (lysophosphatidic acid or LPA). The next three steps are localized to the endoplasmic reticulum membrane. The enzyme 1-acyl-sn-glycerol-3-phosphate acyltransferase converts LPA into phosphatidic acid (1,2-diacyl-sn-glycerol 3-phosphate) by esterifying an acyl-group to the sn-2 position of the glycerol backbone. Next, magnesium-dependent phosphatidate phosphatase catalyzes the conversion of phosphatidic acid into diacylglycerol. Last, the enzyme diacylglycerol O-acyltransferase synthesizes triacylglycerol from diacylglycerol and a fatty acyl-CoA.

## Proteins
Glycerol-3-phosphate dehydrogenase [NAD(+)], cytoplasmic (Gpd1, P13707)

## Metabolites
Coenzyme A; DG(i-24:0/18:0/0:0); Dihydroxyacetone phosphate; Glycerol 3-phosphate; Hydrogen Ion; Isotetracosanoyl-CoA; LysoPA(i-24:0/0:0); NAD; NADH; PA(i-24:0/18:0); Phosphate; Stearoyl-CoA; TG(i-24:0/18:0/13:0); Tridecanoyl-CoA; Water

## Reactions among these elements
1. Dihydroxyacetone phosphate + NADH => Glycerol 3-phosphate + NAD; catalysed by Glycerol-3-phosphate dehydrogenase [NAD(+)], cytoplasmic (Gpd1)
2. Isotetracosanoyl-CoA + Glycerol 3-phosphate => Coenzyme A + LysoPA(i-24:0/0:0); catalysed by Glycerol-3-phosphate acyltransferase (Gpam)
3. LysoPA(i-24:0/0:0) + Stearoyl-CoA => Coenzyme A + PA(i-24:0/18:0); catalysed by 1-Acyl-sn-glycerol-3-phosphate acyltransferase (Agpat2)
4. PA(i-24:0/18:0) + Water => DG(i-24:0/18:0/0:0) + Phosphate; catalysed by Phosphatidate phosphatase (Lpin1)
5. DG(i-24:0/18:0/0:0) + Tridecanoyl-CoA => TG(i-24:0/18:0/13:0) + Coenzyme A; catalysed by Diacylglycerol O-acyltransferase